One subsystem of KBase model GCF_001050475.1, a genome-scale metabolic model of Companilactobacillus ginsenosidimutans: 3 reactions and 3 genes.
The model file names no subsystems; reactions are grouped by the subsystem or pathway that their identifiers have in BiGG, VMH, KEGG or MetaCyc, so a group may be only a fragment of its pathway.

1. Sedoheptulose 1,7-bisphosphate D-glyceraldehyde-3-phosphate-lyase, EC 4.1.2.-, 4.1.2.13
   Sedoheptulose 1,7-bisphosphate ⇌ Glycerone-phosphate + D-Erythrose4-phosphate  (cytosol)
   Genes: ABM34_RS11595
   KEGG R01829

2. D-Fructose 6-phosphate:D-glyceraldehyde-3-phosphate glycolaldehyde transferase, EC 2.2.1.1
   D-fructose-6-phosphate + Glyceraldehyde3-phosphate ⇌ D-Xylulose5-phosphate + D-Erythrose4-phosphate  (cytosol)
   Genes: ABM34_RS08165
   KEGG R01067

3. D-fructose-6-phosphate D-erythrose-4-phosphate-lyase (adding phosphate; acetyl-phosphate-forming), EC 4.1.2.22
   Phosphate + D-fructose-6-phosphate → H2O + Acetylphosphate + D-Erythrose4-phosphate  (cytosol)
   Genes: ABM34_RS07080
   KEGG R00761

Subsystem: Carbon fixation in photosynthetic organisms